Phosphatidylcholine Biosynthesis PC(22:5(4Z,7Z,10Z,13Z,16Z)/22:4(7Z,10Z,13Z,16Z)) (SMP0131257)

Organism: Mus musculus
Category: Metabolite Pathway / Metabolic

Description
Phosphatidylcholines (PC) are a class of phospholipids that incorporate a phosphocholine headgroup into a diacylglycerol backbone. They are the most abundant phospholipid in eukaryotic cell membranes and has both structural and signalling roles. In eukaryotes, there exist two phosphatidylcholine biosynthesis pathways: the Kennedy pathway and the methylation pathway. The Kennedy pathway begins with the direct phosphorylation of free choline into phosphocholine followed by conversion into CDP-choline and subsequently phosphatidylcholine. It is the major synthesis route in animals. The methylation pathway involves the 3 successive methylations of phosphatidylethanolamine to form phosphatidylcholine. The first reaction of the Kennedy pathway involves the cytosol-localized enzyme choline/ethanolamine kinase catalyzing the conversion of choline into phosphocholine. Second, choline-phosphate cytidylyltransferase, localized to the endoplasmic reticulum membrane, catalyzes the conversion of phosphocholine to CDP-choline. Last, choline/ethanolaminephosphotransferase catalyzes phosphatidylcholine biosynthesis from CDP-choline. It requires either magnesium or manganese ions as cofactors. A parallel Kennedy pathway forms phosphatidylethanolamine from ethanolamine - the only difference being a different enzyme, ethanolamine-phosphate cytidylyltransferase, catalyzing the second step. Phosphatidylethanolamine is also synthesized from phosphatidylserine in the mitochondrial membrane by phosphatidylserine decarboxylase. Phosphatidylethanolamine funnels into the methylation pathway in which phosphatidylethanolamine N-methyltransferase (PEMT) then catalyzes three sequential N-methylation steps to convert phosphatidylethanolamine to phosphatidylcholine. PEMT uses S-adenosyl-L-methionine as a methyl donor.

Reactions among these elements
1. Ethanolamine + Adenosine triphosphate => O-Phosphoethanolamine + Adenosine diphosphate + Hydrogen Ion; catalysed by Choline/ethanolamine kinase (Chka)
2. Cytidine triphosphate + O-Phosphoethanolamine => Pyrophosphate + CDP-ethanolamine; catalysed by Ethanolamine-phosphate cytidylyltransferase (Pcyt2)
3. CDP-ethanolamine + DG(22:5(4Z,7Z,10Z,13Z,16Z)/22:4(7Z,10Z,13Z,16Z)/0:0) => Cytidine monophosphate + PE(22:5(4Z,7Z,10Z,13Z,16Z)/22:4(7Z,10Z,13Z,16Z)); catalysed by Choline/ethanolaminephosphotransferase
4. S-Adenosylmethionine + PE(22:5(4Z,7Z,10Z,13Z,16Z)/22:4(7Z,10Z,13Z,16Z)) => S-Adenosylhomocysteine + PE-NMe(22:5(4Z,7Z,10Z,13Z,16Z)/22:4(7Z,10Z,13Z,16Z)); catalysed by Phosphatidylethanolamine N-methyltransferase
5. PE-NMe(22:5(4Z,7Z,10Z,13Z,16Z)/22:4(7Z,10Z,13Z,16Z)) + S-Adenosylmethionine => PE-NMe2(22:5(4Z,7Z,10Z,13Z,16Z)/22:4(7Z,10Z,13Z,16Z)) + S-Adenosylhomocysteine; catalysed by Phosphatidylethanolamine N-methyltransferase
6. S-Adenosylmethionine + PE-NMe2(22:5(4Z,7Z,10Z,13Z,16Z)/22:4(7Z,10Z,13Z,16Z)) => S-Adenosylhomocysteine + PC(22:5(4Z,7Z,10Z,13Z,16Z)/22:4(7Z,10Z,13Z,16Z)); catalysed by Phosphatidylethanolamine N-methyltransferase
7. Choline + Adenosine triphosphate => Phosphorylcholine + Adenosine diphosphate; catalysed by Choline/ethanolamine kinase (Chka)
8. Phosphorylcholine + Cytidine triphosphate + Hydrogen Ion => CDP-Choline + Pyrophosphate; catalysed by Choline-phosphate cytidylyltransferase (Pcyt1a)
9. CDP-Choline + DG(22:5(4Z,7Z,10Z,13Z,16Z)/22:4(7Z,10Z,13Z,16Z)/0:0) => Cytidine monophosphate + Hydrogen Ion + PC(22:5(4Z,7Z,10Z,13Z,16Z)/22:4(7Z,10Z,13Z,16Z)); catalysed by Choline/ethanolaminephosphotransferase
10. PS(22:5(4Z,7Z,10Z,13Z,16Z)/22:4(7Z,10Z,13Z,16Z)) => PE(22:5(4Z,7Z,10Z,13Z,16Z)/22:4(7Z,10Z,13Z,16Z)) + Carbon dioxide; catalysed by Phosphatidylserine decarboxylase

Proteins
Ethanolamine-phosphate cytidylyltransferase (Pcyt2, Q922E4); Phosphatidylethanolamine N-methyltransferase (Pemt, Q61907); Phosphatidylethanolamine N-methyltransferase (Pemt, Q8R0I1); Choline-phosphate cytidylyltransferase; Choline/ethanolamine kinase; Choline/EthanolaminePhosphoTransferase

Genes in the diagram
Chka, Cept1

Metabolites
Adenosine diphosphate; Adenosine triphosphate; Carbon dioxide; CDP-Choline; CDP-ethanolamine; Choline; Cytidine monophosphate; Cytidine triphosphate; DG(22:5(4Z,7Z,10Z,13Z,16Z)/22:4(7Z,10Z,13Z,16Z)/0:0); Ethanolamine; Hydrogen Ion; O-Phosphoethanolamine; PC(22:5(4Z,7Z,10Z,13Z,16Z)/22:4(7Z,10Z,13Z,16Z)); PE(22:5(4Z,7Z,10Z,13Z,16Z)/22:4(7Z,10Z,13Z,16Z)); PE-NMe(22:5(4Z,7Z,10Z,13Z,16Z)/22:4(7Z,10Z,13Z,16Z)); PE-NMe2(22:5(4Z,7Z,10Z,13Z,16Z)/22:4(7Z,10Z,13Z,16Z)); Phosphorylcholine; PS(22:5(4Z,7Z,10Z,13Z,16Z)/22:4(7Z,10Z,13Z,16Z)); Pyrophosphate; S-Adenosylhomocysteine; S-Adenosylmethionine

References
PMID 8307580, PMID 7918629, PMID 9148929, PMID 15489334, PMID 21183079, PMID 9714798, PMID 10706593, PMID 19468303